Organism: Bos taurus
Category: Metabolic
Propagated by homology from PW041086

Description
A triglyceride (TG, triacylglycerol, TAG, or triacylglyceride) is an ester derived from glycerol and three fatty acids. Triglycerides are the main constituents of body fat in humans and other animals, as well as vegetable fat. They are also present in the blood to enable the bidirectional transference of adipose fat and blood glucose from the liver, and are a major component of human skin oils. (Wikipedia) De novo biosynthesis of triglycerides is also known as the phosphatidic acid pathway, and it is mainly associated with the liver and adipose tissue. All membrane-localized enzymes are coloured dark green in the image. First, dihydroxyacetone phosphate (or glycerone phosphate) from glycolysis is used by the cytosolic enzyme glycerol-3-phosphate dehydrogenase [NAD(+)] to synthesize sn-glycerol 3-phosphate. Second, the mitochondrial outer membrane enzyme glycerol-3-phosphate acyltransferase esterifies an acyl-group to the sn-1 position of sn-glycerol 3-phosphate to form 1-acyl-sn-glycerol 3-phosphate (lysophosphatidic acid or LPA). The next three steps are localized to the endoplasmic reticulum membrane. The enzyme 1-acyl-sn-glycerol-3-phosphate acyltransferase converts LPA into phosphatidic acid (1,2-diacyl-sn-glycerol 3-phosphate) by esterifying an acyl-group to the sn-2 position of the glycerol backbone. Next, magnesium-dependent phosphatidate phosphatase catalyzes the conversion of phosphatidic acid into diacylglycerol. Last, the enzyme diacylglycerol O-acyltransferase synthesizes triacylglycerol from diacylglycerol and a fatty acyl-CoA.

Proteins
Glycerol-3-phosphate dehydrogenase [NAD(+)], cytoplasmic (GPD1, Q5EA88)

Metabolites
Coenzyme A; DG(i-20:0/22:0/0:0); Dihydroxyacetone phosphate; Docosanoyl-CoA; Glycerol 3-phosphate; Hydrogen Ion; Isoeicosanoyl-CoA; Isoheneicosanoyl-CoA; LysoPA(i-20:0/0:0); NAD; NADH; PA(i-20:0/22:0); Phosphate; TG(i-20:0/22:0/i-21:0); Water

Reactions among these elements
1. Dihydroxyacetone phosphate + NADH => Glycerol 3-phosphate + NAD; catalysed by Glycerol-3-phosphate dehydrogenase [NAD(+)], cytoplasmic (GPD1)
2. Isoeicosanoyl-CoA + Glycerol 3-phosphate => Coenzyme A + LysoPA(i-20:0/0:0); catalysed by Glycerol-3-phosphate acyltransferase (GNPAT)
3. LysoPA(i-20:0/0:0) + Docosanoyl-CoA => Coenzyme A + PA(i-20:0/22:0); catalysed by 1-Acyl-sn-glycerol-3-phosphate acyltransferase
4. PA(i-20:0/22:0) + Water => DG(i-20:0/22:0/0:0) + Phosphate; catalysed by Phosphatidate phosphatase
5. DG(i-20:0/22:0/0:0) + Isoheneicosanoyl-CoA => TG(i-20:0/22:0/i-21:0) + Coenzyme A; catalysed by Diacylglycerol O-acyltransferase

Pathway: De Novo Triacylglycerol Biosynthesis TG(i-20:0/22:0/i-21:0) (PW165643)